Glyoxylate and dicarboxylate metabolism in Saccharomyces cerevisiae S288C
Subsystem of The Consensus Genome-Scale Metabolic Model of Yeast (hongzhonglu/digital_cell_course), a genome-scale metabolic model of Saccharomyces cerevisiae S288C. It holds 6 reactions and 2 genes.

reaction | equation | compartment | EC | gene rule | PMID
r_0255: catalase | 2 hydrogen peroxide -> 2 H2O + oxygen | cytoplasm | 1.11.1.6 | CTT1 [YGR088W] | 3536508
r_4164: oxalate:CoA ligase (AMP-forming) | ATP + coenzyme A + Oxalate <-> AMP + diphosphate + Oxalyl-CoA | peroxisome | 6.-.-.- | PCS60 [YBR222C] | -
r_4350: 2-phosphoglycolate phosphohydrolase | H2O + 2-phosphoglycolate -> phosphate + glycolate | cytoplasm | 3.1.3.18 | - | -
r_4410: 3-oxalomalate glyoxylate-lyase (oxaloacetate-forming) | 3-oxalomalate(3-) <-> glyoxylate + oxaloacetate | cytoplasm | 4.1.3.13 | - | -
r_4571: seed:rxn00681 | coenzyme A + H+ + 2-hydroxyglutarate <-> glyoxylate + H2O + propionyl-CoA | cytoplasm | - | - | -
r_4582: malate/beta-methylmalate synthase | glyoxylate + H2O + propionyl-CoA -> coenzyme A + H+ + (2R,3S)-3-methylmalate | cytoplasm | 2.3.3.- | - | -